Clostridium_acetobutylicum_EA_2018_SEED_model (marcelo-nd/bacarena_DF): Valine, leucine and isoleucine degradation
Organism: Clostridium acetobutylicum EA 2018
6 reactions and 4 genes.
The model file names no subsystems; reactions are grouped by the subsystem or pathway that their identifiers have in BiGG, VMH, KEGG or MetaCyc, so a group may be only a fragment of its pathway.

- NAD + 2-methyl-3-hydroxy-butyryl-CoA <=> NADH + H+ + 2-Methylacetoacetyl-CoA in the cytosol_0. (2S,3S)-3-hydroxy-2-methylbutanoyl-CoA:NAD+ oxidoreductase (EC 1.1.1.178, 1.1.1.35), encoded by (unknown gene and fig|863638.3.peg.2058) or fig|863638.3.peg.2058.
- 2-Oxoglutarate + L-Isoleucine <=> L-Glutamate + 3MOP in the cytosol_0. L-Isoleucine:2-oxoglutarate aminotransferase (EC 2.6.1.42), encoded by fig|863638.3.peg.1521.
- 2-Oxoglutarate + L-Valine <=> L-Glutamate + 3-Methyl-2-oxobutanoate in the cytosol_0. L-Valine:2-oxoglutarate aminotransferase (EC 2.6.1.42, 2.6.1.6), encoded by fig|863638.3.peg.1521.
- 2-Oxoglutarate + L-Leucine <=> L-Glutamate + 4MOP in the cytosol_0. L-Leucine:2-oxoglutarate aminotransferase (EC 2.6.1.42, 2.6.1.6, 2.6.1.67), encoded by fig|863638.3.peg.1521.
- H2O + Methacrylyl-CoA <=> (S)-3-Hydroxyisobutyryl-CoA in the cytosol_0. (S)-3-Hydroxyisobutyryl-CoA hydro-lyase (EC 4.2.1.17), encoded by fig|863638.3.peg.2065 or fig|863638.3.peg.2061.
- 2-methyl-3-hydroxy-butyryl-CoA <=> H2O + Tiglyl-CoA in the cytosol_0. (2S,3S)-3-Hydroxy-2-methylbutanoyl-CoA hydro-liase (EC 4.2.1.17), encoded by fig|863638.3.peg.2065 or fig|863638.3.peg.2061.